Fatty acid biosynthesis - Chloroflexus aurantiacus Y-400-fl
KEGG pathway chl00061
Organism: Chloroflexus aurantiacus Y-400-fl (Prokaryotes > Bacteria > Chloroflexota > Chloroflexus)
Genes are placed on KEGG's reference pathway by orthology. The organism may not use every step.
Class: Metabolism > Lipid metabolism

Fatty acid biosynthesis, elongation (module M00083, complete in this genome)
1) Acetyl-[acyl-carrier protein] + Malonyl-[acyl-carrier protein] => Acetoacetyl-[acp]. Acetyl-[acyl-carrier protein] + Malonyl-[acyl-carrier protein] <=> Acetoacetyl-[acp] + CO2 + Acyl-carrier protein (R04355, EC 2.3.1.179). Catalysed by 3-oxoacyl-[acyl-carrier-protein] synthase II: Chy400_1221, Chy400_2085.
2) Acetoacetyl-[acp] <=> (3R)-3-Hydroxybutanoyl-[acyl-carrier protein]. (3R)-3-Hydroxybutanoyl-[acyl-carrier protein] + NADP+ <=> Acetoacetyl-[acp] + NADPH + H+ (R04533, EC 1.1.1.100). Catalysed by 3-oxoacyl-[acyl-carrier protein] reductase: Chy400_2595, Chy400_2596, Chy400_3436, Chy400_3520, Chy400_3683, Chy400_4075.
3) (3R)-3-Hydroxybutanoyl-[acyl-carrier protein] <=> But-2-enoyl-[acyl-carrier protein]. (3R)-3-Hydroxybutanoyl-[acyl-carrier protein] <=> But-2-enoyl-[acyl-carrier protein] + H2O (R04428, EC 4.2.1.59). Catalysed by 3-hydroxyacyl-[acyl-carrier-protein] dehydratase: Chy400_1555.
4) But-2-enoyl-[acyl-carrier protein] <=> Butyryl-[acp]. Butyryl-[acp] + NAD+ <=> But-2-enoyl-[acyl-carrier protein] + NADH + H+ (R04429, EC 1.3.1.9). Catalysed by enoyl-[acyl-carrier protein] reductase I: Chy400_3149. Alternatively: Butyryl-[acp] + NADP+ <=> But-2-enoyl-[acyl-carrier protein] + NADPH + H+ (R04430, EC 1.3.1.10). Catalysed by enoyl-[acyl-carrier protein] reductase I: Chy400_3149.
5) Butyryl-[acp] + Malonyl-[acyl-carrier protein] => 3-Oxohexanoyl-[acp]. Butyryl-[acp] + Malonyl-[acyl-carrier protein] <=> 3-Oxohexanoyl-[acp] + CO2 + Acyl-carrier protein (R04952, EC 2.3.1.179). Catalysed by 3-oxoacyl-[acyl-carrier-protein] synthase II: Chy400_1221, Chy400_2085.
6) 3-Oxohexanoyl-[acp] <=> (3R)-3-Hydroxyhexanoyl-[acyl-carrier protein]. (3R)-3-Hydroxyhexanoyl-[acyl-carrier protein] + NADP+ <=> 3-Oxohexanoyl-[acp] + NADPH + H+ (R04953, EC 1.1.1.100). Catalysed by 3-oxoacyl-[acyl-carrier protein] reductase: Chy400_2595, Chy400_2596, Chy400_3436, Chy400_3520, Chy400_3683, Chy400_4075.
7) (3R)-3-Hydroxyhexanoyl-[acyl-carrier protein] <=> trans-Hex-2-enoyl-[acp]. (3R)-3-Hydroxyhexanoyl-[acyl-carrier protein] <=> trans-Hex-2-enoyl-[acp] + H2O (R04954, EC 4.2.1.59). Catalysed by 3-hydroxyacyl-[acyl-carrier-protein] dehydratase: Chy400_1555.
8) trans-Hex-2-enoyl-[acp] <=> Hexanoyl-[acp]. Hexanoyl-[acp] + NAD+ <=> trans-Hex-2-enoyl-[acp] + NADH + H+ (R04955, EC 1.3.1.9). Catalysed by enoyl-[acyl-carrier protein] reductase I: Chy400_3149. Alternatively: Hexanoyl-[acp] + NADP+ <=> trans-Hex-2-enoyl-[acp] + NADPH + H+ (R04956, EC 1.3.1.10). Catalysed by enoyl-[acyl-carrier protein] reductase I: Chy400_3149.
9) Hexanoyl-[acp] + Malonyl-[acyl-carrier protein] => 3-Oxooctanoyl-[acp]. Hexanoyl-[acp] + Malonyl-[acyl-carrier protein] <=> 3-Oxooctanoyl-[acp] + CO2 + Acyl-carrier protein (R04957, EC 2.3.1.179). Catalysed by 3-oxoacyl-[acyl-carrier-protein] synthase II: Chy400_1221, Chy400_2085.
10) 3-Oxooctanoyl-[acp] <=> (3R)-3-Hydroxyoctanoyl-[acyl-carrier protein]. (3R)-3-Hydroxyoctanoyl-[acyl-carrier protein] + NADP+ <=> 3-Oxooctanoyl-[acp] + NADPH + H+ (R04536, EC 1.1.1.100). Catalysed by 3-oxoacyl-[acyl-carrier protein] reductase: Chy400_2595, Chy400_2596, Chy400_3436, Chy400_3520, Chy400_3683, Chy400_4075.
11) (3R)-3-Hydroxyoctanoyl-[acyl-carrier protein] <=> trans-Oct-2-enoyl-[acp]. (3R)-3-Hydroxyoctanoyl-[acyl-carrier protein] <=> trans-Oct-2-enoyl-[acp] + H2O (R04537, EC 4.2.1.59). Catalysed by 3-hydroxyacyl-[acyl-carrier-protein] dehydratase: Chy400_1555.
12) trans-Oct-2-enoyl-[acp] <=> Octanoyl-[acp]. Octanoyl-[acp] + NAD+ <=> trans-Oct-2-enoyl-[acp] + NADH + H+ (R04958, EC 1.3.1.9). Catalysed by enoyl-[acyl-carrier protein] reductase I: Chy400_3149. Alternatively: Octanoyl-[acp] + NADP+ <=> trans-Oct-2-enoyl-[acp] + NADPH + H+ (R04959, EC 1.3.1.10). Catalysed by enoyl-[acyl-carrier protein] reductase I: Chy400_3149.
13) Octanoyl-[acp] + Malonyl-[acyl-carrier protein] => 3-Oxodecanoyl-[acp]. Octanoyl-[acp] + Malonyl-[acyl-carrier protein] <=> 3-Oxodecanoyl-[acp] + CO2 + Acyl-carrier protein (R04960, EC 2.3.1.179). Catalysed by 3-oxoacyl-[acyl-carrier-protein] synthase II: Chy400_1221, Chy400_2085.
14) 3-Oxodecanoyl-[acp] <=> (3R)-3-Hydroxydecanoyl-[acyl-carrier protein]. (3R)-3-Hydroxydecanoyl-[acyl-carrier protein] + NADP+ <=> 3-Oxodecanoyl-[acp] + NADPH (R04534, EC 1.1.1.100). Catalysed by 3-oxoacyl-[acyl-carrier protein] reductase: Chy400_2595, Chy400_2596, Chy400_3436, Chy400_3520, Chy400_3683, Chy400_4075.
15) (3R)-3-Hydroxydecanoyl-[acyl-carrier protein] <=> trans-Dec-2-enoyl-[acp]. (3R)-3-Hydroxydecanoyl-[acyl-carrier protein] <=> trans-Dec-2-enoyl-[acp] + H2O (R04535, EC 4.2.1.59). Catalysed by 3-hydroxyacyl-[acyl-carrier-protein] dehydratase: Chy400_1555.
16) trans-Dec-2-enoyl-[acp] <=> Decanoyl-[acp]. Decanoyl-[acp] + NAD+ <=> trans-Dec-2-enoyl-[acp] + NADH + H+ (R04961, EC 1.3.1.9). Catalysed by enoyl-[acyl-carrier protein] reductase I: Chy400_3149. Alternatively: Decanoyl-[acp] + NADP+ <=> trans-Dec-2-enoyl-[acp] + NADPH + H+ (R04962, EC 1.3.1.10). Catalysed by enoyl-[acyl-carrier protein] reductase I: Chy400_3149.
17) Decanoyl-[acp] + Malonyl-[acyl-carrier protein] => 3-Oxododecanoyl-[acp]. Decanoyl-[acp] + Malonyl-[acyl-carrier protein] <=> 3-Oxododecanoyl-[acp] + CO2 + Acyl-carrier protein (R04963, EC 2.3.1.179). Catalysed by 3-oxoacyl-[acyl-carrier-protein] synthase II: Chy400_1221, Chy400_2085.
18) 3-Oxododecanoyl-[acp] <=> (3R)-3-Hydroxydodecanoyl-[acyl-carrier protein]. (3R)-3-Hydroxydodecanoyl-[acyl-carrier protein] + NADP+ <=> 3-Oxododecanoyl-[acp] + NADPH + H+ (R04964, EC 1.1.1.100). Catalysed by 3-oxoacyl-[acyl-carrier protein] reductase: Chy400_2595, Chy400_2596, Chy400_3436, Chy400_3520, Chy400_3683, Chy400_4075.
19) (3R)-3-Hydroxydodecanoyl-[acyl-carrier protein] <=> trans-Dodec-2-enoyl-[acp]. (3R)-3-Hydroxydodecanoyl-[acyl-carrier protein] <=> trans-Dodec-2-enoyl-[acp] + H2O (R04965, EC 4.2.1.59). Catalysed by 3-hydroxyacyl-[acyl-carrier-protein] dehydratase: Chy400_1555.
20) trans-Dodec-2-enoyl-[acp] <=> Dodecanoyl-[acyl-carrier protein]. Dodecanoyl-[acyl-carrier protein] + NAD+ <=> trans-Dodec-2-enoyl-[acp] + NADH + H+ (R04724, EC 1.3.1.9). Catalysed by enoyl-[acyl-carrier protein] reductase I: Chy400_3149. Alternatively: Dodecanoyl-[acyl-carrier protein] + NADP+ <=> trans-Dodec-2-enoyl-[acp] + NADPH + H+ (R04725, EC 1.3.1.10). Catalysed by enoyl-[acyl-carrier protein] reductase I: Chy400_3149.
21) Dodecanoyl-[acyl-carrier protein] + Malonyl-[acyl-carrier protein] => 3-Oxotetradecanoyl-[acp]. Dodecanoyl-[acyl-carrier protein] + Malonyl-[acyl-carrier protein] <=> 3-Oxotetradecanoyl-[acp] + CO2 + Acyl-carrier protein (R04726, EC 2.3.1.179). Catalysed by 3-oxoacyl-[acyl-carrier-protein] synthase II: Chy400_1221, Chy400_2085.
22) 3-Oxotetradecanoyl-[acp] <=> (3R)-3-Hydroxytetradecanoyl-[acyl-carrier protein]. (3R)-3-Hydroxytetradecanoyl-[acyl-carrier protein] + NADP+ <=> 3-Oxotetradecanoyl-[acp] + NADPH + H+ (R04566, EC 1.1.1.100). Catalysed by 3-oxoacyl-[acyl-carrier protein] reductase: Chy400_2595, Chy400_2596, Chy400_3436, Chy400_3520, Chy400_3683, Chy400_4075.
23) (3R)-3-Hydroxytetradecanoyl-[acyl-carrier protein] <=> trans-Tetradec-2-enoyl-[acp]. (3R)-3-Hydroxytetradecanoyl-[acyl-carrier protein] <=> trans-Tetradec-2-enoyl-[acp] + H2O (R04568, EC 4.2.1.59). Catalysed by 3-hydroxyacyl-[acyl-carrier-protein] dehydratase: Chy400_1555.
24) trans-Tetradec-2-enoyl-[acp] <=> Tetradecanoyl-[acp]. Tetradecanoyl-[acp] + NAD+ <=> trans-Tetradec-2-enoyl-[acp] + NADH + H+ (R04966, EC 1.3.1.9). Catalysed by enoyl-[acyl-carrier protein] reductase I: Chy400_3149. Alternatively: Tetradecanoyl-[acp] + NADP+ <=> trans-Tetradec-2-enoyl-[acp] + NADPH + H+ (R04967, EC 1.3.1.10). Catalysed by enoyl-[acyl-carrier protein] reductase I: Chy400_3149.
25) Tetradecanoyl-[acp] + Malonyl-[acyl-carrier protein] => 3-Oxohexadecanoyl-[acp]. Tetradecanoyl-[acp] + Malonyl-[acyl-carrier protein] <=> 3-Oxohexadecanoyl-[acp] + CO2 + Acyl-carrier protein (R04968, EC 2.3.1.179). Catalysed by 3-oxoacyl-[acyl-carrier-protein] synthase II: Chy400_1221, Chy400_2085.
26) 3-Oxohexadecanoyl-[acp] <=> (3R)-3-Hydroxypalmitoyl-[acyl-carrier protein]. (3R)-3-Hydroxypalmitoyl-[acyl-carrier protein] + NADP+ <=> 3-Oxohexadecanoyl-[acp] + NADPH + H+ (R04543, EC 1.1.1.100). Catalysed by 3-oxoacyl-[acyl-carrier protein] reductase: Chy400_2595, Chy400_2596, Chy400_3436, Chy400_3520, Chy400_3683, Chy400_4075.
27) (3R)-3-Hydroxypalmitoyl-[acyl-carrier protein] <=> trans-Hexadec-2-enoyl-[acp]. (3R)-3-Hydroxypalmitoyl-[acyl-carrier protein] <=> trans-Hexadec-2-enoyl-[acp] + H2O (R04544, EC 4.2.1.59). Catalysed by 3-hydroxyacyl-[acyl-carrier-protein] dehydratase: Chy400_1555.
28) trans-Hexadec-2-enoyl-[acp] <=> Hexadecanoyl-[acp]. Hexadecanoyl-[acp] + NAD+ <=> trans-Hexadec-2-enoyl-[acp] + NADH + H+ (R04969, EC 1.3.1.9). Catalysed by enoyl-[acyl-carrier protein] reductase I: Chy400_3149. Alternatively: Hexadecanoyl-[acp] + NADP+ <=> trans-Hexadec-2-enoyl-[acp] + NADPH + H+ (R04970, EC 1.3.1.10). Catalysed by enoyl-[acyl-carrier protein] reductase I: Chy400_3149.

Fatty acid biosynthesis, initiation (module M00082, complete in this genome)
1) Acetyl-CoA <=> Malonyl-CoA. ATP + Acetyl-CoA + HCO3- <=> ADP + Orthophosphate + Malonyl-CoA (R00742, EC 6.4.1.2). Catalysed by acetyl-CoA carboxylase, biotin carboxylase subunit: Chy400_3682; acetyl-CoA carboxylase carboxyl transferase subunit alpha: Chy400_1786; acetyl-CoA carboxylase carboxyl transferase subunit beta: Chy400_1787; acetyl-CoA carboxylase biotin carboxyl carrier protein: Chy400_4036; acetyl-CoA/propionyl-CoA/long-chain acyl-CoA carboxylase, biotin carboxylase, biotin carboxyl carrier protein: Chy400_1502.
2) Malonyl-CoA => Malonyl-[acyl-carrier protein]. Malonyl-CoA + Acyl-carrier protein <=> CoA + Malonyl-[acyl-carrier protein] (R01626, EC 2.3.1.39). Catalysed by [acyl-carrier-protein] S-malonyltransferase: Chy400_2594.
3) From the substrate of step 1: Acetyl-CoA => Acetyl-[acyl-carrier protein]. Reaction R01624. No gene is listed for this step.
4) Acetyl-[acyl-carrier protein] + Malonyl-[acyl-carrier protein] => Acetoacetyl-[acp]. Reaction R04355 (Chy400_1221, Chy400_2085), as in step 1 of module M00083.
- Alternative to steps 3-4: Acetyl-CoA + Malonyl-[acyl-carrier protein] => Acetoacetyl-[acp]. Acetyl-CoA + Malonyl-[acyl-carrier protein] <=> Acetoacetyl-[acp] + CoA + CO2 (R10707, EC 2.3.1.180). Catalysed by 3-oxoacyl-[acyl-carrier-protein] synthase III: Chy400_2593.

Further reactions
- Hexadecanoic acid => Palmitoyl-CoA. ATP + Hexadecanoic acid + CoA <=> AMP + Palmitoyl-CoA + Diphosphate (R01280, EC 6.2.1.3). Catalysed by long-chain-fatty-acid---CoA ligase: Chy400_0728, Chy400_1173, Chy400_1187.
- Acyl-[acyl-carrier protein] + Malonyl-[acyl-carrier protein] => 3-Oxoacyl-[acyl-carrier protein]. Acyl-[acyl-carrier protein] + Malonyl-[acyl-carrier protein] <=> 3-Oxoacyl-[acyl-carrier protein] + CO2 + Acyl-carrier protein (R02768, EC 2.3.1.179). Catalysed by 3-oxoacyl-[acyl-carrier-protein] synthase II: Chy400_1221, Chy400_2085.
- 3-Oxoacyl-[acyl-carrier protein] <=> (3R)-3-Hydroxyacyl-[acyl-carrier protein]. (3R)-3-Hydroxyacyl-[acyl-carrier protein] + NADP+ <=> 3-Oxoacyl-[acyl-carrier protein] + NADPH + H+ (R02767, EC 1.1.1.100). Catalysed by 3-oxoacyl-[acyl-carrier protein] reductase: Chy400_2595, Chy400_2596, Chy400_3436, Chy400_3520, Chy400_3683, Chy400_4075.
- (3R)-3-Hydroxyacyl-[acyl-carrier protein] <=> trans-2,3-Dehydroacyl-[acyl-carrier protein]. (3R)-3-Hydroxyacyl-[acyl-carrier protein] <=> trans-2,3-Dehydroacyl-[acyl-carrier protein] + H2O (R10208, EC 4.2.1.59). Catalysed by 3-hydroxyacyl-[acyl-carrier-protein] dehydratase: Chy400_1555.
- trans-2,3-Dehydroacyl-[acyl-carrier protein] <=> Acyl-[acyl-carrier protein]. Acyl-[acyl-carrier protein] + NAD+ <=> trans-2,3-Dehydroacyl-[acyl-carrier protein] + NADH + H+ (R01403, EC 1.3.1.9). Catalysed by enoyl-[acyl-carrier protein] reductase I: Chy400_3149.
- trans-2,3-Dehydroacyl-[acyl-carrier protein] <=> Acyl-[acyl-carrier protein]. Acyl-[acyl-carrier protein] + NADP+ <=> trans-2,3-Dehydroacyl-[acyl-carrier protein] + NADPH + H+ (R01404, EC 1.3.1.10). Catalysed by enoyl-[acyl-carrier protein] reductase I: Chy400_3149.
- Hexadecanoyl-[acp] + Malonyl-[acyl-carrier protein] => 3-Oxostearoyl-[acp]. Hexadecanoyl-[acp] + Malonyl-[acyl-carrier protein] <=> 3-Oxostearoyl-[acp] + Acyl-carrier protein + CO2 (R07762, EC 2.3.1.179). Catalysed by 3-oxoacyl-[acyl-carrier-protein] synthase II: Chy400_1221, Chy400_2085.
- 3-Oxostearoyl-[acp] <=> (3R)-3-Hydroxyoctadecanoyl-[acyl-carrier protein]. 3-Oxostearoyl-[acp] + NADPH + H+ <=> (3R)-3-Hydroxyoctadecanoyl-[acyl-carrier protein] + NADP+ (R07763, EC 1.1.1.100). Catalysed by 3-oxoacyl-[acyl-carrier protein] reductase: Chy400_2595, Chy400_2596, Chy400_3436, Chy400_3520, Chy400_3683, Chy400_4075.
- (3R)-3-Hydroxyoctadecanoyl-[acyl-carrier protein] <=> (2E)-Octadecenoyl-[acp]. (3R)-3-Hydroxyoctadecanoyl-[acyl-carrier protein] <=> (2E)-Octadecenoyl-[acp] + H2O (R07764, EC 2.3.1.-, 4.2.1.-). Catalysed by 3-hydroxyacyl-[acyl-carrier-protein] dehydratase: Chy400_1555.
- (2E)-Octadecenoyl-[acp] <=> Octadecanoyl-[acyl-carrier protein]. (2E)-Octadecenoyl-[acp] + NADH + H+ <=> Octadecanoyl-[acyl-carrier protein] + NAD+ (R07765, EC 1.3.1.9). Catalysed by enoyl-[acyl-carrier protein] reductase I: Chy400_3149.
- Long-chain fatty acid => Long-chain acyl-CoA. ATP + Long-chain fatty acid + CoA <=> AMP + Diphosphate + Long-chain acyl-CoA (R00390, EC 6.2.1.3). Catalysed by long-chain-fatty-acid---CoA ligase: Chy400_0728, Chy400_1173, Chy400_1187.

Modules complete in this genome
- beta-Oxidation, acyl-CoA synthesis (M00086)
- Fatty acid biosynthesis, initiation (M00082)
- Fatty acid biosynthesis, elongation (M00083)
